One subsystem of Empty model structure (qLSLab/integrate), a genome-scale metabolic model of Homo sapiens: 25 reactions and 72 genes.
The model file names no subsystems; reactions are grouped by the subsystem or pathway that their identifiers have in BiGG, VMH, KEGG or MetaCyc, so a group may be only a fragment of its pathway.

1. EXRiboflavin
   riboflavinx [extracellular] → riboflavinc [cytosol] Closed in the default model.

2. TransportFAD
   FADm [mitochondrium] + FADH2c [cytosol] → FADc [cytosol] + FADH2m [mitochondrium]

3. ExFolate
   folatex [extracellular] → folatec [cytosol]
   Genes: FOLR1 or FOLR3 or FOLR2

4. DmLact
   lactatec [cytosol] → lactatex [extracellular]
   Genes: SLC16A8 or SLC16A7 or SLC16A3 or SLC16A1 or SLC5A8

5. DmBiomass
   biomassc [cytosol] → biomassx [extracellular]

6. Dm2oxobutyrate
   2oxobutyratec [cytosol] → 2oxobutyratex [extracellular]

7. DmH2O2
   H2O2m [mitochondrium] → H2O2x [extracellular]

8. DmGSSG
   GSSGm [mitochondrium] → GSSGx [extracellular]

9. DmGlu
   glutamatec [cytosol] → glutamatex [extracellular]
   Genes: SLC38A3 Closed in the default model.

10. DmAla
   alaninec [cytosol] → alaninex [extracellular]
   Genes: SLC7A2 or SLC38A5 or SLC38A1 or SLC36A1 or SLC38A2 or SLC38A4 or SLC7A1 or SLC7A3 or SLC36A4 or SLC36A2 or SLC38A3 or SLC6A14 or (ACE2 and SLC6A19) or (CLTRN and SLC6A18) or (CLTRN and SLC6A19)

11. DmAsp
   aspartatec [cytosol] → aspartatex [extracellular]
   Genes: SLC1A3 or SLC1A6 or SLC1A1 or SLC1A2 or SLC1A7

12. DmPalm
   palmitatec [cytosol] → palmitatex [extracellular]
   Genes: GOT2 or SLC27A1 or CD36 or SLC27A4

13. ExSulfitem
   sulfitem [mitochondrium] → sulfitex [extracellular]

14. ExCystineGlu
   cystinex [extracellular] + glutamatec [cytosol] → cystinec [cytosol] + glutamatex [extracellular]

15. ExCystineSer
   cystinex [extracellular] + serinec [cytosol] → cystinec [cytosol] + serinex [extracellular]

16. CMPuptake
   CMPx [extracellular] → CMPc [cytosol]

17. UMPuptake
   UMPx [extracellular] → UMPc [cytosol]

18. Transport_ala_B_c_e
   bAlac [cytosol] → bAla [extracellular]

19. Transport_octanoyl_ACP_c_e
   octanoyl_ACP [extracellular] → octanoyl_ACP [cytosol] Closed in the default model.

20. HC00576 Transport
   hcarnc [cytosol] → Homocarnosine [extracellular]

21. 4abut Transport
   4aminobutyratec [cytosol] → 4-Aminobutanoate [extracellular]

22. Complex1ROS
   4.75 Hm [mitochondrium] + NADHm [mitochondrium] + 0.05 O2m [mitochondrium] + 0.95 ubiquinonem [mitochondrium] → 3.8 Hc [cytosol] + NADm [mitochondrium] + 0.05 superoxideAnionm [mitochondrium] + 0.95 ubiquinolm [mitochondrium]
   Genes: NDUFAB1 and NDUFS1 and NDUFB4 and NDUFB2 and NDUFB7 and NDUFC1 and NDUFS8 and NDUFS7 and NDUFB3 and NDUFA8 and NDUFA1 and NDUFA5 and NDUFA10 and NDUFA2 and NDUFB5 and NDUFA9 and NDUFB10 and NDUFB11 and NDUFB9 and NDUFC2 and NDUFS2 and NDUFB6 and NDUFB8 and NDUFV1 and NDUFS5 and NDUFA3 and NDUFA11 and NDUFV2 and NDUFB1 and NDUFA6 and NDUFA13 and MT-ND6 and MT-ND2 and MT-ND5 and MT-ND3 and MT-ND4 and MT-ND1 and MT-ND4L and NDUFS3

23. ExH
   Hc [cytosol] ⇌ Hx [extracellular]

24. Ex3HB
   3hydroxybutanoatex [extracellular] + Hx [extracellular] → 3hydroxybutanoatec [cytosol] + Hc [cytosol]

25. Transport3HB_forward
   3hydroxybutanoatec [cytosol] + Hc [cytosol] → 3hydroxybutanoatem [mitochondrium] + Hm [mitochondrium]

Subsystem: Transport